One subsystem of AGORA2 Ureaplasma urealyticum 4318, a genome-scale metabolic model of Ureaplasma urealyticum 4318, version 2.01: 10 reactions and 10 genes.

1. NAD Kinase, EC 2.7.1.23
   ATP + Nicotinamide adenine dinucleotide → ADP + proton + Nicotinamide adenine dinucleotide phosphate  (cytosol)
   Genes: US7_RS0101405

2. NAD kinase (dTTP), EC 2.7.1.23
   dTTP + Nicotinamide adenine dinucleotide → dTDP + proton + Nicotinamide adenine dinucleotide phosphate  (cytosol)
   Genes: US7_RS0101405

3. nicotinamide-nucleotide adenylyltransferase, EC 2.7.7.1, 2.7.7.18
   ATP + proton + NMN → Nicotinamide adenine dinucleotide + Diphosphate  (cytosol)
   Genes: WP_004025558.1 or US7_RS0101685

4. NMN phosphatase, EC 3.1.3.2
   ADP + proton + NMN → ATP + N-Ribosylnicotinamide  (cytosol)
   Genes: US7_RS0102830

5. Purine-Nucleoside Phosphorylase, EC 2.4.2.-, 2.4.2.1
   hydrogenphosphate + N-Ribosylnicotinamide ⇌ proton + Nicotinamide + alpha-D-Ribose 1-phosphate  (cytosol)
   Genes: US7_RS0100855 or WP_004026174.1

6. nucleotide phosphatase, EC 2.4.2.1
   proton + Nicotinate + alpha-D-Ribose 1-phosphate ⇌ Nicotinate D-ribonucleoside + hydrogenphosphate  (cytosol)
   Genes: US7_RS0100855 or WP_004026174.1

7. NAD synthase (nh3), EC 6.3.1.5, 6.3.5.1
   ATP + Deamino-NAD+ + Ammonium → AMP + proton + Nicotinamide adenine dinucleotide + Diphosphate  (cytosol)
   Genes: 1161917.3.648.peg

8. NAPRTase, EC 2.4.2.11
   proton + Nicotinate + 5-Phospho-alpha-D-ribose 1-diphosphate → Nicotinate D-ribonucleotide + Diphosphate  (cytosol)
   Genes: US7_RS0100880 or WP_004025729.1

9. Nicotinate-Nucleotide Adenylyltransferase, EC 2.7.7.1, 2.7.7.18
   ATP + proton + Nicotinate D-ribonucleotide → Deamino-NAD+ + Diphosphate  (cytosol)
   Genes: 1161917.3.324_4.peg

10. Nicotinate-nucleotide dimethylbenzimidazole phosphoribosyltransferase, EC 2.4.2.21
   5,6-Dimethylbenzimidazole + Nicotinate D-ribonucleotide → N1-(5-Phospho-alpha-D-ribosyl)-5,6-dimethylbenzimidazole + proton + Nicotinate  (cytosol)

Subsystem: NAD metabolism